Phosphonate and phosphinate metabolism in Clostridium butyricum (metagenomic species pangenome msp_0329)
Subsystem of Gut microbiome atlas model msp_0329, a genome-scale metabolic model of Clostridium butyricum (metagenomic species pangenome msp_0329). It holds 6 reactions.
The model file names no subsystems; reactions are grouped by the subsystem or pathway that their identifiers have in BiGG, VMH, KEGG or MetaCyc, so a group may be only a fragment of its pathway.

1. Phosphoenolpyruvate 2,3-phosphonomutase (rxn00462), EC 5.4.2.9
   Phosphoenolpyruvate → H+ + 3-Phosphonopyruvate  (cytosol)

2. 3-phosphonopyruvate carboxy-lyase (rxn02845), EC 4.1.1.82
   H+ + 3-Phosphonopyruvate → CO2 + Phosphonoacetaldehyde  (cytosol)

3. 2-Phosphonoacetaldehyde phosphonohydrolase (rxn00537), EC 3.11.1.1
   H2O + Phosphonoacetaldehyde → Phosphate + Acetaldehyde  (cytosol)

4. (2-Aminoethyl)phosphonate:pyruvate aminotransferase (rxn02900), EC 2.6.1.37
   Pyruvate + Ciliatine ⇌ L-Alanine + Phosphonoacetaldehyde  (cytosol)

5. CTP:choline-phosphate cytidylyltransferase (rxn01885), EC 2.7.7.15
   CTP + H+ + 2-Trimethylaminoethylphosphonate ⇌ PPi + CMP-2-trimethylaminoethylphosphonate  (cytosol)

6. acetyl-CoA:demethylphosphinothricin N-acetyltransferase (rxn14043), EC 2.3.1.-, 2.3.1.183
   Acetyl-CoA + Demethylphosphinothricin ⇌ CoA + N-Adpt  (cytosol)